# Cardiolipin Biosynthesis CL(14:0/14:0/16:0/18:2(9Z,12Z)) (SMP0273237)

Organism: Mus musculus
Category: Metabolite Pathway / Metabolic

## Summary
Cardiolipin (CL) is an important component of the inner mitochondrial membrane where it constitutes about 20% of the total lipid composition. It is essential for the optimal function of numerous enzymes that are involved in mitochondrial energy metabolism (Wikipedia). Cardiolipin biosynthesis occurs mainly in the mitochondria, but there also exists an alternative synthesis route for CDP-diacylglycerol that takes place in the endoplasmic reticulum. This second route may supplement this pathway. All membrane-localized enzymes are coloured dark green in the image. First, dihydroxyacetone phosphate (or glycerone phosphate) from glycolysis is used by the cytosolic enzyme glycerol-3-phosphate dehydrogenase [NAD(+)] to synthesize sn-glycerol 3-phosphate. Second, the mitochondrial outer membrane enzyme glycerol-3-phosphate acyltransferase esterifies an acyl-group to the sn-1 position of sn-glycerol 3-phosphate to form 1-acyl-sn-glycerol 3-phosphate (lysophosphatidic acid or LPA). Third, the enzyme 1-acyl-sn-glycerol-3-phosphate acyltransferase converts LPA into phosphatidic acid (PA or 1,2-diacyl-sn-glycerol 3-phosphate) by esterifying an acyl-group to the sn-2 position of the glycerol backbone. PA is then transferred to the inner mitochondrial membrane to continue cardiolipin synthesis. Fourth, magnesium-dependent phosphatidate cytidylyltransferase catalyzes the conversion of PA into CDP-diacylglycerol. Fifth, CDP-diacylglycerol--glycerol-3-phosphate 3-phosphatidyltransferase synthesizes phosphatidylglycerophosphate (PGP). Sixth, phosphatidylglycerophosphatase and protein-tyrosine phosphatase dephosphorylates PGP to form phosphatidylglycerol (PG). Last, cardiolipin synthase catalyzes the synthesis of cardiolipin by transferring a phosphatidyl group from a second CDP-diacylglycerol to PG. It requires a divalent metal cation cofactor.

## Reactions among these elements
1. Dihydroxyacetone phosphate + NADH => Glycerol 3-phosphate + NAD; catalyst: Glycerol-3-phosphate dehydrogenase [NAD(+)], cytoplasmic (Gpd1)
2. CDP-DG(14:0/14:0) + Glycerol 3-phosphate => PGP(14:0/14:0) + Cytidine monophosphate; catalyst: CDP-diacylglycerol--glycerol-3-phosphate 3-phosphatidyltransferase, mitochondrial
3. Tetradecanoyl-CoA  + Glycerol 3-phosphate => Coenzyme A + LysoPA(14:0/0:0); catalyst: Glycerol-3-phosphate acyltransferase (Gpam), glycerol-3-phosphate acyltransferase
4. LysoPA(14:0/0:0) + Tetradecanoyl-CoA  => Coenzyme A + PA(14:0/14:0); catalyst: 1-Acyl-sn-glycerol-3-phosphate acyltransferase epsilon

## Proteins
Glycerol-3-phosphate dehydrogenase [NAD(+)], cytoplasmic (Gpd1, P13707); Glycerol-3-phosphate dehydrogenase [NAD(+)], cytoplasmic (Gpd1, Q5DTS5); 1-Acyl-sn-glycerol-3-phosphate acyltransferase epsilon (Agpat5, Q9D1E8); 1-acyl-sn-glycerol-3-phosphate acyltransferase epsilon (Agpat5, Q8CGN6); Phosphatidate cytidylyltransferase 2 (Cds2, Q99L43); Phosphatidate cytidylyltransferase 2 (Cds2, Q6NSU1); CDP-diacylglycerol--glycerol-3-phosphate 3-phosphatidyltransferase, mitochondrial (Pgs1, Q8BHF7); CDP-diacylglycerol--glycerol-3-phosphate 3-phosphatidyltransferase, mitochondrial (Pgs1, Q8R4R7); Phosphatidylglycerophosphatase and protein-tyrosine phosphatase 1 (Ptpmt1, Q66GT5); Phosphatidylglycerophosphatase and protein-tyrosine phosphatase 1 (Ptpmt1, Q9D622); Glycerol-3-phosphate acyltransferase; Cardiolipin synthase

## Genes in the diagram
Gpam, Crls1

## Metabolites
CDP-DG(14:0/14:0); CDP-DG(16:0/18:2(9Z,12Z)); CL(14:0/14:0/16:0/18:2(9Z,12Z)); Coenzyme A; Cytidine monophosphate; Cytidine triphosphate; Dihydroxyacetone phosphate; Glycerol 3-phosphate; Hydrogen Ion; LysoPA(14:0/0:0); NAD; NADH; PA(14:0/14:0); PG(16:0/16:0); PGP(14:0/14:0); Phosphate; Pyrophosphate; Tetradecanoyl-CoA ; Water

## References
PMID 3027100, PMID 3755721, PMID 3015943, PMID 1721057, PMID 16682971, PMID 16141072